One subsystem of AGORA2 Vibrio parahaemolyticus BB22OP, a genome-scale metabolic model of Vibrio parahaemolyticus BB22OP, version 2.01: 11 reactions and 17 genes.

1. S-Alkyl-L-cysteine S-oxide alkyl-sulfenate-lyase
   S-Alkyl-L-cysteine S-oxide ⇌ 2-aminoacrylic acid + Alkyl sulfenate  (cytosol)
   Genes: WP_015296547.1 or VPBB_RS05660

2. thiol-containing-reductant:hydroperoxide oxidoreductase
   2 Aryl thiol + Hydroperoxide ⇌ H2O + alcohol + Oxidized thiol-containing reductant (R-S-S-R)  (cytosol)
   Genes: WP_015297124.1 or WP_005395542.1

3. 2-mercaptoethanesulfonate,acetoacetate:NADP+ oxidoreductase
   Acetoacetate + Coenzyme M + NADP+ ⇌ CO2 + NADPH + 2-(2-Oxopropylthio)ethanesulfonate  (cytosol)
   Genes: WP_005495561.1

4. S-Methyl-3-phospho-1-thio-D-glycerate phosphohydrolase
   H2O + S-Methyl-3-phospho-1-thio-D-glycerate ⇌ H+ + S-Methyl-1-thio-D-glycerate + phosphate  (cytosol)
   Genes: VPBB_RS13640 or WP_005496518.1

5. Sulfoacetaldehyde acetyltransferase, EC 2.3.3.15
   phosphate + Sulfoacetaldehyde → Acetyl phosphate + H+ + Sulfite  (cytosol)
   Genes: VPBB_RS07655

6. sulfite reductase (NADPH2), EC 1.8.1.2
   5 H+ + 3 NADPH + Sulfite → 3 H2O + Hydrogen sulfide + 3 NADP+  (cytosol)
   Genes: 1211705.3.2583_14.peg or 1211705.3.2584_15.peg

7. Thiosulfate thiol sulfurtransferase
   2 Reduced glutathione + thiosulfate(2-) ⇌ Oxidized glutathione + Hydrogen sulfide + Sulfite  (cytosol)
   Genes: VPBB_RS22170
   MetaNetX MNXR84885

8. Thiosulfate Sulfurtransferase, EC 2.8.1.1
   hydrogen cyanide + thiosulfate(2-) ⇌ H+ + Sulfite + thiocyanate  (cytosol)
   Genes: VPBB_RS14465
   MetaNetX MNXR68599

9. Sulfate adenyltransferase, EC 2.7.7.4
   ATP + GTP + H2O + sulfate → 5-adenylyl sulfate(2-) + GDP + phosphate + Diphosphate  (cytosol)
   Genes: (WP_005454659.1 or VPBB_RS01540) and VPBB_RS01545
   MetaNetX MNXR69878

10. AMP,sulfite:thioredoxin-disulfide oxidoreductase(adenosine-5-phosphosulfate-forming), EC 1.8.4.10
   H2O + Phosphoadenosine phosphosulfate + Reduced thioredoxin → AMP + 2 H+ + phosphate + Sulfite + Oxidized thioredoxin  (cytosol)
   Genes: unknown gene and VPBB_RS13040
   MetaNetX MNXR81713

11. Thioredoxin reductase (EC 1.8.1.9)
   H+ + NADPH + Oxidized thioredoxin ⇌ NADP+ + Reduced thioredoxin  (cytosol)
   Genes: VPBB_RS05985
   MetaNetX MNXR84310

Genes: WP_015296547.1, VPBB_RS05660, WP_015297124.1, WP_005395542.1, WP_005495561.1, VPBB_RS13640, WP_005496518.1, VPBB_RS13040, VPBB_RS07655, WP_005454659.1, VPBB_RS01540, VPBB_RS01545, 1211705.3.2583_14.peg, 1211705.3.2584_15.peg, VPBB_RS14465, VPBB_RS05985, VPBB_RS22170

Subsystem: Sulfur metabolism